Cardiolipin Biosynthesis CL(18:2(9Z,11Z)/18:2(9Z,12Z)/18:2(9Z,11Z)/18:1(9Z)) (SMP0294159, PW299786)

Organism: Mus musculus
Category: Metabolite Pathway / Metabolic
Propagated by homology from SMP0216574

Description:
Cardiolipin (CL) is an important component of the inner mitochondrial membrane where it constitutes about 20% of the total lipid composition. It is essential for the optimal function of numerous enzymes that are involved in mitochondrial energy metabolism (Wikipedia). Cardiolipin biosynthesis occurs mainly in the mitochondria, but there also exists an alternative synthesis route for CDP-diacylglycerol that takes place in the endoplasmic reticulum. This second route may supplement this pathway. All membrane-localized enzymes are coloured dark green in the image. First, dihydroxyacetone phosphate (or glycerone phosphate) from glycolysis is used by the cytosolic enzyme glycerol-3-phosphate dehydrogenase [NAD(+)] to synthesize sn-glycerol 3-phosphate. Second, the mitochondrial outer membrane enzyme glycerol-3-phosphate acyltransferase esterifies an acyl-group to the sn-1 position of sn-glycerol 3-phosphate to form 1-acyl-sn-glycerol 3-phosphate (lysophosphatidic acid or LPA). Third, the enzyme 1-acyl-sn-glycerol-3-phosphate acyltransferase converts LPA into phosphatidic acid (PA or 1,2-diacyl-sn-glycerol 3-phosphate) by esterifying an acyl-group to the sn-2 position of the glycerol backbone. PA is then transferred to the inner mitochondrial membrane to continue cardiolipin synthesis. Fourth, magnesium-dependent phosphatidate cytidylyltransferase catalyzes the conversion of PA into CDP-diacylglycerol. Fifth, CDP-diacylglycerol--glycerol-3-phosphate 3-phosphatidyltransferase synthesizes phosphatidylglycerophosphate (PGP). Sixth, phosphatidylglycerophosphatase and protein-tyrosine phosphatase dephosphorylates PGP to form phosphatidylglycerol (PG). Last, cardiolipin synthase catalyzes the synthesis of cardiolipin by transferring a phosphatidyl group from a second CDP-diacylglycerol to PG. It requires a divalent metal cation cofactor.

References:
PMID 3027100, PMID 3755721, PMID 3015943, PMID 1721057, PMID 16682971, PMID 16141072